One subsystem of Carnobacterium_maltaromaticum_S47_bc42_testmultiplegenomes (TheMEMOLab/SalmonMicrobialGenomeAtlas_SMGA), a genome-scale metabolic model of Carnobacterium maltaromaticum: 7 reactions and 28 genes.
The model file names no subsystems; reactions are grouped by the subsystem or pathway that their identifiers have in BiGG, VMH, KEGG or MetaCyc, so a group may be only a fragment of its pathway.

reaction | equation | compartment | EC | gene rule | PMID
UDP glucose 4 epimerase | UDPglucose <-> UDPgalactose | cytosol | 5.1.3.2 | Carnobacterium_maltaromaticum_S47_bc42__testmultiplegenomes.RAST.CDS.18 or Carnobacterium_maltaromaticum_S47_bc42__testmultiplegenomes.RAST.CDS.3485 or Carnobacterium_maltaromaticum_S47_bc42__testmultiplegenomes.RAST.CDS.3126 or Carnobacterium_maltaromaticum_S47_bc42__testmultiplegenomes.RAST.CDS.3125 | -
UDP D galactopyranose furanomutase | UDPgalactose <-> UDP-D-galacto-1,4-furanose | cytosol | 5.4.99.9 | Carnobacterium_maltaromaticum_S47_bc42__testmultiplegenomes.RAST.CDS.3917 or Carnobacterium_maltaromaticum_S47_bc42__testmultiplegenomes.RAST.CDS.3918 | -
sucrose glucohydrolase | H2O + Sucrose -> D-Glucose + D-Fructose | cytosol | 3.2.1.10, 3.2.1.20, 3.2.1.48 | Carnobacterium_maltaromaticum_S47_bc42__testmultiplegenomes.RAST.CDS.593 or Carnobacterium_maltaromaticum_S47_bc42__testmultiplegenomes.RAST.CDS.592 | -
ATP D tagatose 6 phosphate 1 phosphotransferase | ATP + D-Tagatose 6-phosphate <-> ADP + H+ + D-Tagatose 1,6-biphosphate | cytosol | 2.7.1.11, 2.7.1.144, 2.7.1.56 | Carnobacterium_maltaromaticum_S47_bc42__testmultiplegenomes.RAST.CDS.1764 or (Carnobacterium_maltaromaticum_S47_bc42__testmultiplegenomes.RAST.CDS.139 or Carnobacterium_maltaromaticum_S47_bc42__testmultiplegenomes.RAST.CDS.2782) | -
D tagatose 1 6 bisphosphate D glyceraldehyde 3 phosphate lyase glycerone phosphate forming | D-Tagatose 1,6-biphosphate <-> Dihydroxyacetone phosphate + Glyceraldehyde 3-phosphate | cytosol | 4.1.2.40 | Carnobacterium_maltaromaticum_S47_bc42__testmultiplegenomes.RAST.CDS.2781 or Carnobacterium_maltaromaticum_S47_bc42__testmultiplegenomes.RAST.CDS.969 | -
N acetyl D galactosamine 6 phosphate amidohydrolase | H2O + N Acetyl D galactosamine 6 phosphate C8H16NO9P <-> Acetate + D Galactosamine 6 phosphate C6H14NO8P | cytosol | 3.5.1.25 | (Carnobacterium_maltaromaticum_S47_bc42__testmultiplegenomes.RAST.CDS.3090 or Carnobacterium_maltaromaticum_S47_bc42__testmultiplegenomes.RAST.CDS.470 or Carnobacterium_maltaromaticum_S47_bc42__testmultiplegenomes.RAST.CDS.471) or Carnobacterium_maltaromaticum_S47_bc42__testmultiplegenomes.RAST.CDS.2783 | -
Protein Npai phosphohistidine sugar Npai phosphotransferase | nprsphis + Galactitol <-> Galactitol 1-phosphate + phis | cytosol | 2.7.1.69 | Carnobacterium_maltaromaticum_S47_bc42__testmultiplegenomes.RAST.CDS.142 or Carnobacterium_maltaromaticum_S47_bc42__testmultiplegenomes.RAST.CDS.143 or (Carnobacterium_maltaromaticum_S47_bc42__testmultiplegenomes.RAST.CDS.3551 or Carnobacterium_maltaromaticum_S47_bc42__testmultiplegenomes.RAST.CDS.3550) or (Carnobacterium_maltaromaticum_S47_bc42__testmultiplegenomes.RAST.CDS.770 or Carnobacterium_maltaromaticum_S47_bc42__testmultiplegenomes.RAST.CDS.275 or Carnobacterium_maltaromaticum_S47_bc42__testmultiplegenomes.RAST.CDS.3552) or (Carnobacterium_maltaromaticum_S47_bc42__testmultiplegenomes.RAST.CDS.875 or Carnobacterium_maltaromaticum_S47_bc42__testmultiplegenomes.RAST.CDS.274 or Carnobacterium_maltaromaticum_S47_bc42__testmultiplegenomes.RAST.CDS.90 or Carnobacterium_maltaromaticum_S47_bc42__testmultiplegenomes.RAST.CDS.3553) | -

Subsystem: Galactose metabolism